A KEGG organism pathway
Organism: Methylorubrum extorquens CM4 (Prokaryotes > Bacteria > Alphaproteobacteria > Methylorubrum)
Projected from a reference pathway through KEGG orthologs, so not all of it need apply to this organism.

[Reaction sequence 1]
Step 1: L-Aspartate => Iminoaspartate. L-Aspartate + Oxygen <=> Iminoaspartate + Hydrogen peroxide (R00481, EC 1.4.3.16). Catalysed by L-aspartate oxidase: Mchl_2871.
Step 2: Iminoaspartate => Quinolinate. Quinolinate + 2 H2O + Orthophosphate <=> Iminoaspartate + Glycerone phosphate (R04292, EC 2.5.1.72). Catalysed by quinolinate synthase: Mchl_2870.
Step 3: Quinolinate => Nicotinate D-ribonucleotide. Nicotinate D-ribonucleotide + Diphosphate + CO2 <=> Quinolinate + 5-Phospho-alpha-D-ribose 1-diphosphate (R03348, EC 2.4.2.19). Catalysed by nicotinate-nucleotide pyrophosphorylase (carboxylating): Mchl_2872.
Step 4: Nicotinate D-ribonucleotide <=> Deamino-NAD+. ATP + Nicotinate D-ribonucleotide <=> Diphosphate + Deamino-NAD+ (R03005, EC 2.7.7.18). Catalysed by nicotinate-nucleotide adenylyltransferase: Mchl_3095.
Step 5: Deamino-NAD+ => NAD+. ATP + Deamino-NAD+ + L-Glutamine + H2O <=> AMP + Diphosphate + NAD+ + L-Glutamate (R00257, EC 6.3.5.1). Catalysed by NAD+ synthase (glutamine-hydrolysing): Mchl_4405.

[Further reactions]
- Succinate semialdehyde => Succinate. Succinate semialdehyde + NAD+ + H2O <=> Succinate + NADH + H+ (R00713, EC 1.2.1.16). Catalysed by succinate-semialdehyde dehydrogenase / glutarate-semialdehyde dehydrogenase: Mchl_4576.
- Succinate semialdehyde => Succinate. Succinate semialdehyde + NADP+ + H2O <=> Succinate + NADPH + H+ (R00714, EC 1.2.1.16, 1.2.1.79). Catalysed by succinate-semialdehyde dehydrogenase / glutarate-semialdehyde dehydrogenase: Mchl_4576.
- Nicotinate D-ribonucleotide <=> Nicotinate. Nicotinate D-ribonucleotide + Diphosphate + ADP + Orthophosphate <=> Nicotinate + 5-Phospho-alpha-D-ribose 1-diphosphate + ATP + H2O + H+ (R01724, EC 6.3.4.21). Catalysed by nicotinate phosphoribosyltransferase: Mchl_5022.
- Nicotinate D-ribonucleotide => Nicotinate D-ribonucleoside. Nicotinate D-ribonucleotide + H2O <=> Nicotinate D-ribonucleoside + Orthophosphate (R03346, EC 3.1.3.5). Catalysed by 5'/3'-nucleotidase: Mchl_4603; 5'-nucleotidase / UDP-sugar diphosphatase: Mchl_1750.
- Nicotinate D-ribonucleoside <=> Nicotinate. Nicotinate D-ribonucleoside + Orthophosphate <=> Nicotinate + alpha-D-Ribose 1-phosphate + H+ (R02295, EC 2.4.2.1). Catalysed by purine-nucleoside phosphorylase: Mchl_3192.
- Deamino-NAD+ => Nicotinate D-ribonucleotide. Deamino-NAD+ + H2O <=> AMP + Nicotinate D-ribonucleotide (R03004, EC 3.6.1.22, 3.6.1.9). Catalysed by NAD+ diphosphatase: Mchl_4911; nucleoside triphosphate diphosphatase: Mchl_4281.
- Nicotinamide => Nicotinate. Nicotinamide + H2O <=> Nicotinate + Ammonia (R01268, EC 3.5.1.19). Catalysed by nicotinamidase/pyrazinamidase: Mchl_4273.
- NAD+ => Nicotinamide D-ribonucleotide. NAD+ + H2O <=> AMP + Nicotinamide D-ribonucleotide (R00103, EC 3.6.1.22, 3.6.1.9). Catalysed by NAD+ diphosphatase: Mchl_4911; nucleoside triphosphate diphosphatase: Mchl_4281.
- Nicotinamide D-ribonucleotide <=> NAD+. ATP + Nicotinamide D-ribonucleotide <=> Diphosphate + NAD+ (R00137, EC 2.7.7.18). Catalysed by nicotinate-nucleotide adenylyltransferase: Mchl_3095.
- NAD+ => NADP+. ATP + NAD+ <=> ADP + NADP+ (R00104, EC 2.7.1.23). Catalysed by NAD+ kinase: Mchl_0484.
- NAD+ => Nicotinamide. NAD+ + Histone N6-acetyl-L-lysine + H2O <=> Nicotinamide + Histone-L-lysine + O-Acetyl-ADP-ribose + H+ (R10633, EC 2.3.1.286). Catalysed by NAD-dependent protein deacetylase/lipoamidase: Mchl_2492.
- NAD+ => Nicotinamide. NAD+ + Protein N6-acetyl-L-lysine + H2O <=> Nicotinamide + Protein lysine + O-Acetyl-ADP-ribose + H+ (R10634, EC 2.3.1.286). Catalysed by NAD-dependent protein deacetylase/lipoamidase: Mchl_2492.
- NAD+ <=> NADP+. NADPH + NAD+ + H+ <=> NADP+ + NADH + H+ (R13176, EC 7.1.1.1). Catalysed by proton-translocating NAD(P)+ transhydrogenase subunit alpha: Mchl_2986, Mchl_2987; proton-translocating NAD(P)+ transhydrogenase subunit beta: Mchl_2988.
- Nicotinamide D-ribonucleotide => Nicotinate D-ribonucleotide. Nicotinamide D-ribonucleotide + H2O <=> Nicotinate D-ribonucleotide + Ammonia (R02322, EC 3.5.1.42). Catalysed by nicotinamide-nucleotide amidase: Mchl_3043.
- Nicotinamide D-ribonucleotide => Nicotinamide-beta-riboside. Nicotinamide D-ribonucleotide + H2O <=> Nicotinamide-beta-riboside + Orthophosphate (R02323, EC 3.1.3.5). Catalysed by 5'/3'-nucleotidase: Mchl_4603; 5'-nucleotidase / UDP-sugar diphosphatase: Mchl_1750.
- Nicotinamide-beta-riboside <=> Nicotinamide. Nicotinamide-beta-riboside + Orthophosphate <=> Nicotinamide + alpha-D-Ribose 1-phosphate (R02294, EC 2.4.2.1). Catalysed by purine-nucleoside phosphorylase: Mchl_3192.

[Compounds on the reference map, across all species]
NAD+; NADP+; Pyruvate; Succinate; L-Aspartate; Glycerone phosphate; Fumarate; Nicotinamide; Propanoate; Succinate semialdehyde; Nicotinate; 4-Aminobutanoate; Nicotinamide D-ribonucleotide; Nicotine; Deamino-NAD+; 2,3-Dimethylmaleate; 6-Hydroxynicotinate; (S)-6-Hydroxynicotine; 2,5-Dihydroxypyridine; Nicotinate D-ribonucleotide; 6-Hydroxypseudooxynicotine; Maleic acid; Maleamate; Methylitaconate; 1-Methylnicotinamide; 2-Methyleneglutarate; (R)-6-Hydroxynicotine; 2,6-Dihydroxypyridine; Nicotinamide-beta-riboside; 2,3,6-Trihydroxypyridine; (2R,3S)-2,3-Dimethylmalate; Quinolinate; 6-Oxo-1,4,5,6-tetrahydronicotinate; Nicotinurate; Iminoaspartate; Nicotinate D-ribonucleoside; N1-Methyl-2-pyridone-5-carboxamide; N1-Methyl-4-pyridone-5-carboxamide; 1-Methylpyrrolinium; 2,6-Dihydroxynicotinate; 2,6-Dihydroxypseudooxynicotine; 4-Methylaminobutyrate; 2,6-Dihydroxy-N-methylmyosmine; Blue pigment; 2-Formylglutarate; (R)-Nicotine; (S)-2-(Hydroxymethyl)glutarate; N-Formylmaleamic acid; 4-Oxo-1-(3-pyridyl)-1-butanone; 3-Succinoylpyridine; 6-Hydroxy-3-succinoylpyridine; Pseudooxynicotine; 3,3'-Bipyridine-2,2',5,5',6,6'-hexol; 5-(N-Methyl-4,5-dihydro-1H-pyrrol-2-yl)pyridin-2-ol; N-Methylmyosmine

This pathway is Nicotinate and nicotinamide metabolism - Methylorubrum extorquens CM4.
KEGG pathway mch00760
Class: Metabolism > Metabolism of cofactors and vitamins

[Modules complete in this genome]
- NAD biosynthesis, aspartate => quinolinate => NAD (M00115)

[Related pathways]
- Citrate cycle (TCA cycle); Alanine, aspartate and glutamate metabolism; Tryptophan metabolism; Pyruvate metabolism; C5-Branched dibasic acid metabolism
